Reactions with no subsystem in an organism or community that the file does not name
Subsystem of ModelinRefCondition (bgoli/cbmpy-dev), a genome-scale metabolic model of an organism or community that the file does not name. It holds 47 reactions.

- 0.13211 Digalactosyl-diacylglycerol(n-C16) + 0.009757 Digalactosyl-diacylglycerol(n-C16_1) + 0.00226 Digalactosyl-diacylglycerol(n-C18_0) + 0.002953 Digalactosyl-diacylglycerol(n-C18_1) + 0.002953 Digalactosyl-diacylglycerol(n-C18_1) + 0.033727 Digalactosyl-diacylglycerol(n-C18_2) + 0.073361 Digalactosyl-diacylglycerol(n-C18_3) + 0.000963 Digalactosyl-diacylglycerol(n-C18_3) + 0.00398 Digalactosyl-diacylglycerol(n-C18_4) + 0.192938 1,2-Diacyl-3-beta-D-galactosyl-sn-glycerol (n-C16) + 0.01123 1,2-Diacyl-3-beta-D-galactosyl-sn-glycerol (n-C16_1) + 0.000497 1,2-Diacyl-3-beta-D-galactosyl-sn-glycerol (n-C18_0) + 0.004602 1,2-Diacyl-3-beta-D-galactosyl-sn-glycerol (n-C18_1) + 0.004602 1,2-Diacyl-3-beta-D-galactosyl-sn-glycerol (n-C18_1) + 0.061434 1,2-Diacyl-3-beta-D-galactosyl-sn-glycerol (n-C18_2) + 0.091587 1,2-Diacyl-3-beta-D-galactosyl-sn-glycerol (n-C18_3) + 0.00046 1,2-Diacyl-3-beta-D-galactosyl-sn-glycerol (n-C18_3) + 0.002761 1,2-Diacyl-3-beta-D-galactosyl-sn-glycerol (n-C18_4) + 0.05087 Phosphatidylglycerol (dihexadecanoyl, n-C16_0) + 0.000867 Phosphatidylglycerol (dihexadec-9-enoyl, n-C16_1) + 0.001744 Phosphatidylglycerol (dioctadecanoyl, n-C18_0) + 0.003246 Phosphatidylglycerol (dioctadec-9-enoyl, n-C18_1) + 0.003246 Phosphatidylglycerol (dioctadec-enoyl, n-C18_1) + 0.032967 Phosphatidylglycerol (dioctadec-9-12-dienoyl, n-C18_2) + 6e-06 Phosphatidylglycerol (dioctadec-6-9-12-trienoyl, n-C18_3) + 0.008236 Phosphatidylglycerol (dioctadec-9-12-15-trienoyl, n-C18_3) + 6e-06 Phosphatidylglycerol (dioctadec-6-9-12-15-tetraenoyl, n-C18_4) + 0.151958 Sulfoquinovosyldiacylglycerol (n-C16_0) + 0.017555 Sulfoquinovosyldiacylglycerol (n-C16_1) + 0.003336 Sulfoquinovosyldiacylglycerol (n-C18_0) + 0.01952 Sulfoquinovosyldiacylglycerol (n-C18_1) + 0.01952 Sulfoquinovosyldiacylglycerol (n-C18_1) + 0.051887 Sulfoquinovosyldiacylglycerol (n-C18_2) + 0.001606 Sulfoquinovosyldiacylglycerol (n-C18_3) + 0.002224 Sulfoquinovosyldiacylglycerol (n-C18_3) + 6e-06 Sulfoquinovosyldiacylglycerol (n-C18_4) → Biomass Lipid in the cytosol. BiomassLipid, no gene assigned.
- 4.60008 Biomass Protein [cytosol] + 0.100827 Biomass DNA [cytosol] + 0.530238 Biomass RNA [cytosol] + 0.025228 Biomass Peptidoglycan [periplasm] + 0.025228 Biomass LPS [cytosol] + 0.157195 Biomass Lipid [cytosol] + 0.0684302 Biomass Soluble Pool [cytosol] + 0.232742 Biomass Ion [cytosol] + 0.0109472 Biomass Pigment [cytosol] + 16.8801 ATP [cytosol] + 12.28 H2O [cytosol] → 16.8801 ADP [cytosol] + 16.8801 H+ [cytosol] + 16.8725 Phosphate [cytosol]. BiomassMixo, no gene assigned.
- 4.60008 Biomass Protein [cytosol] + 0.100827 Biomass DNA [cytosol] + 0.530238 Biomass RNA [cytosol] + 0.025228 Biomass Peptidoglycan [periplasm] + 0.025228 Biomass LPS [cytosol] + 0.157195 Biomass Lipid [cytosol] + 0.0684302 Biomass Soluble Pool [cytosol] + 0.232742 Biomass Ion [cytosol] + 0.0109472 Biomass Pigment [cytosol] + 17.7001 ATP [cytosol] + 13.1 H2O [cytosol] → 17.7001 ADP [cytosol] + 17.7001 H+ [cytosol] + 17.6925 Phosphate [cytosol]. BiomassHetero, no gene assigned.
- 4.60008 Biomass Protein [cytosol] + 0.100827 Biomass DNA [cytosol] + 0.530238 Biomass RNA [cytosol] + 0.025228 Biomass Peptidoglycan [periplasm] + 0.025228 Biomass LPS [cytosol] + 0.157195 Biomass Lipid [cytosol] + 0.0684302 Biomass Soluble Pool [cytosol] + 0.232742 Biomass Ion [cytosol] + 0.0109472 Biomass Pigment [cytosol] + 0.21031 Biomass Glycogen [cytosol] + 31.8401 ATP [cytosol] + 27.24 H2O [cytosol] → 31.8401 ADP [cytosol] + 31.8401 H+ [cytosol] + 31.8325 Phosphate [cytosol]. BiomassAuto, no gene assigned.
- Glycogen → Biomass Glycogen in the cytosol. BiomassGlycogen, no gene assigned.
- S-Adenosyl-L-methionine + DNA → H+ + S-Adenosyl-L-homocysteine + DNA 5-methylcytosine in the cytosol. DNA (cytosine-5-)-methyltransferase, no gene assigned.
- H+ + Nicotinamide adenine dinucleotide - reduced + Hydroxypyruvate → Nicotinamide adenine dinucleotide + (R)-Glycerate in the cytosol. hydroxypyruvate reductase (NADH), no gene assigned.
- Nicotinamide adenine dinucleotide + H2O + Acetaldehyde ⇌ 2 H+ + Nicotinamide adenine dinucleotide - reduced + Acetate in the cytosol. aldehyde dehydrogenase (acetaldehyde, NAD), no gene assigned.
- L-Glutamate + N2-Acetyl-L-ornithine ⇌ N-Acetyl-L-glutamate + Ornithine in the cytosol. ornithine transacetylase reversible, no gene assigned.
- dTDPglucose ⇌ dTDPgalactose in the cytosol. MNXR6118, no gene assigned.
- CTP + D-Glucose 1-phosphate + H+ → CDPglucose + Diphosphate in the cytosol. MNXR33817, no gene assigned.
- H+ + Nicotinamide adenine dinucleotide phosphate - reduced + (S)-2-Acetolactate → Nicotinamide adenine dinucleotide phosphate + (R)-2,3-Dihydroxy-3-methylbutanoate in the cytosol. acetohydroxy acid isomeroreductase, no gene assigned.
- ATP + Acetyl-CoA + Bicarbonate ⇌ ADP + H+ + Malonyl-CoA + Phosphate in the cytosol. acetyl-CoA carboxylase, reversible reaction, no gene assigned.
- 0.309673 Chlorophyll a + 0.0032588 5-Methyltetrahydrofolate + 0.000782257 Undecaprenyl diphosphate + 0.0985574 Spermidine + 0.0240303 Phylloquinone + 0.00143602 Succinyl-CoA + 0.00326318 5,10-Methylenetetrahydrofolate + 0.0032588 Reduced glutathione + 0.0032588 Heme O + 0.0032588 Heme A + 0.00326362 Protoheme + 0.00326318 Flavin adenine dinucleotide oxidized + 0.0032588 S-Adenosyl-L-methionine + 0.000652738 Nicotinamide adenine dinucleotide - reduced + 0.0261098 Nicotinamide adenine dinucleotide + 0.0048955 Nicotinamide adenine dinucleotide phosphate - reduced + 0.00163188 Nicotinamide adenine dinucleotide phosphate + 0.00407715 Acetyl-CoA + 0.000456918 Malonyl-CoA + 0.00244775 Coenzyme A + 0.00326362 Riboflavin + 0.0032588 Adenosylcobalamin + 0.486189 Putrescine + 0.0032588 10-Formyltetrahydrofolate + 0.00326362 5,6,7,8-Tetrahydrofolate + 0.0032588 chorismate → Biomass Soluble Pool in the cytosol. BiomassSolubleP, no gene assigned.
- 2 Acetyl-CoA → Acetoacetyl-CoA + Coenzyme A in the cytosol. B-ketotiolase, no gene assigned.
- ATP + Thiamin monophosphate ⇌ ADP + Thiamine diphosphate in the cytosol. thiamine-phosphate kinase, no gene assigned.
- 5-Guanidino-2-oxopentanoate → 4-Guanidinobutanal + CO2 in the cytosol. MNXR7081, no gene assigned.
- 1-(5-Phosphoribosyl)-5-[(5-phosphoribosylamino)methylideneamino]imidazole-4-carboxamide → 5-[(5-phospho-1-deoxyribulos-1-ylamino)methylideneamino]-1-(5-phosphoribosyl)imidazole-4-carboxamide in the cytosol. 1-(5-phosphoribosyl)-5-[(5-phosphoribosylamino)methylideneamino)imidazole-4-carboxamide isomerase (irreversible), no gene assigned.
- 2 H+ + 2 Reduced ferredoxin + Oxidized thioredoxin → 2 Oxidized ferredoxin + Reduced thioredoxin in the cytosol. ferredoxin_thioredoxin reductase (EC 1.8.7.2), no gene assigned.
- R-Acetoin + Nicotinamide adenine dinucleotide phosphate - reduced + H+ ⇌ Nicotinamide adenine dinucleotide phosphate + butane-2,3-diol in the cytosol. 23BDD, no gene assigned.
- H+ + Nicotinamide adenine dinucleotide phosphate - reduced + (S)-2-Aceto-2-hydroxybutanoate → Nicotinamide adenine dinucleotide phosphate + (R)-2,3-Dihydroxy-3-methylpentanoate in the cytosol. ketol-acid reductoisomerase (2-Aceto-2-hydroxybutanoate), no gene assigned.
- 5,10-Methenyltetrahydrofolate + N1-(5-Phospho-D-ribosyl)glycinamide + H2O → 2 H+ + 5,6,7,8-Tetrahydrofolate + N2-Formyl-N1-(5-phospho-D-ribosyl)glycinamide in the cytosol. MNXR15637, no gene assigned.
- H2O + L-Glutamate + H+ + 2,3,4,5-Tetrahydrodipicolinate → LL-2,6-Diaminoheptanedioate + 2-Oxoglutarate in the cytosol. MNXR33992, no gene assigned.
- Citrate ⇌ H2O + cis-Aconitate in the cytosol. ACONT1, no gene assigned.
- cis-Aconitate + H2O ⇌ Isocitrate in the cytosol. ACONT2, no gene assigned.
- H+ + Nicotinamide adenine dinucleotide phosphate - reduced + 3-Dehydroshikimate → Nicotinamide adenine dinucleotide phosphate + Shikimate in the cytosol. shikimate dehydrogenase, no gene assigned.
- Nicotinamide adenine dinucleotide + Glycolate → H+ + Nicotinamide adenine dinucleotide - reduced + Glyoxylate in the cytosol. Glycolate oxidase (nadh), no gene assigned.
- L-Alanine + Glyoxylate ⇌ Pyruvate + Glycine in the cytosol. serine-glyoxilate aminotransferase(2), no gene assigned.
- 0.0849442 L-Alanine + 0.050423 L-Arginine + 0.0405602 L-Asparagine + 0.050323 L-Aspartate + 0.00996374 L-Cysteine + 0.0556556 L-Glutamine + 0.0605881 L-Glutamate + 0.0738726 Glycine + 0.018619 L-Histidine + 0.0628011 L-Isoleucine + 0.114131 L-Leucine + 0.0418688 L-Lysine + 0.0196255 L-Methionine + 0.040158 L-Phenylalanine + 0.0513274 L-Proline + 0.0580707 L-Serine + 0.0549512 L-Threonine + 0.0154991 L-Tryptophan + 0.0291865 L-Tyrosine + 0.0674315 L-Valine + 4.32 ATP + 4.32 H2O → 4.32 ADP + 4.32 Phosphate + 4.32 H+ + Biomass Protein in the cytosol. BiomassProtein, no gene assigned.
- H+ + Nicotinamide adenine dinucleotide - reduced + Pyruvate + Ammonium → Nicotinamide adenine dinucleotide + H2O + L-Alanine in the cytosol. L-alanine dehydrogenase, no gene assigned.
- acyl carrier protein + Acetyl-CoA ⇌ Coenzyme A + Acetyl-ACP in the cytosol. Acetyl-CoA ACP transacylase, no gene assigned.
- D-Glucose 6-phosphate ⇌ D-Fructose 6-phosphate in the cytosol. Glucose-6-phosphate isomerase (2), no gene assigned.
- H+ + Nicotinamide adenine dinucleotide phosphate - reduced + Protochlorophyllide → Nicotinamide adenine dinucleotide phosphate + Chlorophyllide a in the cytosol. protochlorophyllide oxidoreductase, no gene assigned.
- 0.726986 potassium + 0.0488094 Ammonium + 0.0325395 magnesium + 0.0193863 Calcium + 0.0292857 Fe2+ + 0.0292857 Fe3+ + 0.0129242 Cu2+ + 0.0130144 Mn2+ + 0.0130157 Molybdate + 0.0130157 Co2+ + 0.0129242 Zinc + 0.0162712 Sulfate + 0.0162712 Phosphate + 0.0162712 Sodium → Biomass Ion in the cytosol. BiomassIon, no gene assigned.
- O2 + (S)-Dihydroorotate ⇌ Hydrogen peroxide + Orotate in the cytosol. dihydoorotic acid dehydrogenase, no gene assigned.
- ATP + L-Threonine → ADP + H+ + L-Threonine O-3-phosphate in the cytosol. threonine-phosphate synthase, no gene assigned.
- Phosphoenolpyruvate + Shikimate 5-phosphate → Phosphate + 5-O-(1-Carboxyvinyl)-3-phosphoshikimate in the cytosol. 3-phosphoshikimate 1-carboxyvinyltransferase, irreversible, no gene assigned.
- 0.260952 dATP + 0.23825 dCTP + 0.238944 dGTP + 0.261854 dTTP + 3.36 ATP + 3.36 H2O → 3.36 ADP + 3.36 Phosphate + 3.36 H+ + Diphosphate + Biomass DNA in the cytosol. BiomassDNA, no gene assigned.
- H2O + L-Arginine → Ammonium + L-Citrulline in the cytosol. L-Arginine deiminase, no gene assigned.
- 2.66686 ATP + 0.259035 UTP + 0.234046 CTP + 0.250058 GTP + 2.41 H2O → 2.41 ADP + 2.41 Phosphate + 2.41 H+ + Diphosphate + Biomass RNA in the cytosol. BiomassRNA, no gene assigned.
- Hydrogen sulfide + O Acetyl L homoserine → H+ + Acetate + L-Homocysteine in the cytosol. O-Acetyl-L-homoserine acetate-lyase (adding methanethiol), no gene assigned.
- Lipid A Disaccharide → Biomass LPS in the cytosol. BiomassLPS, no gene assigned.
- Nicotinamide adenine dinucleotide + 3-Hydroxy-2-methylpropanoate → H+ + Nicotinamide adenine dinucleotide - reduced + (S)-Methylmalonate semialdehyde in the cytosol. 3-hydroxyisobutyrate dehydrogenase, no gene assigned.
- 0.147453 gamma-Carotene + 0.31261 beta-Carotene + 0.265419 Zeaxanthin + 0.230031 Echinenone + 0.00132253 gamma-Tocopherol + 0.0240463 alpha-Tocopherol + 0.0204399 delta-Tocopherol + 0.00132253 beta-Tocopherol → Biomass Pigment in the cytosol. BiomassPigment, no gene assigned.
- ATP + dAMP ⇌ ADP + dADP in the cytosol. deoxyadenylate kinase, no gene assigned.
- Nicotinamide adenine dinucleotide + Phosphate + Glyceraldehyde 3-phosphate → H+ + Nicotinamide adenine dinucleotide - reduced + 3-Phospho-D-glyceroyl phosphate in the cytosol. glyceraldehyde-3-phosphate dehydrogenase, no gene assigned.
- ATP + CO2 + 7,8-Diaminononanoate ⇌ ADP + 3 H+ + Phosphate + Dethiobiotin in the cytosol. dethiobiotin synthase, no gene assigned.